KBase model GCF_001586165.1: Propanoate metabolism
Organism: Obesumbacterium proteus
8 reactions and 11 genes.
The model file names no subsystems; reactions are grouped by the subsystem or pathway that their identifiers have in BiGG, VMH, KEGG or MetaCyc, so a group may be only a fragment of its pathway.

1. propanoyl-CoA:formate C-propanoyltransferase (rxn04794_c0), EC 2.3.1.-, 2.3.1.54
   CoA + 2-Oxobutyrate <-> Formate + Propionyl-CoA  (cytosol)
   Genes: DSM2777_RS13505 and DSM2777_RS04095 and DSM2777_RS14930 and DSM2777_RS20595 and DSM2777_RS02005

2. propanoyl-CoA:phosphate propanoyltransferase (rxn00670_c0), EC 2.3.1.-, 2.3.1.222, 2.3.1.8
   Phosphate + Propionyl-CoA <-> CoA + Propionyl phosphate  (cytosol)
   Genes: DSM2777_RS18135 and DSM2777_RS09440

3. ATP:propanoate phosphotransferase (rxn00985_c0), EC 2.7.2.1, 2.7.2.15
   ATP + Propionate <-> ADP + Propionyl phosphate  (cytosol)
   Genes: DSM2777_RS04090

4. Propanoate:CoA ligase (ADP-forming) (rxn00669_c0), EC 6.2.1.13
   ATP + CoA + Propionate <-> ADP + Phosphate + Propionyl-CoA  (cytosol)
   Genes: DSM2777_RS01620

5. glycerone-phosphate phosphate-lyase (methylglyoxal-forming) (rxn00748_c0), EC 4.2.3.3
   Glycerone-phosphate -> Phosphate + 2-Oxopropanal  (cytosol)
   Genes: DSM2777_RS13795

6. ATP:propanoate adenylyltransferase (rxn00986_c0), EC 6.2.1.1, 6.2.1.17
   PPi + Propionyladenylate -> ATP + Propionate  (cytosol)
   Genes: DSM2777_RS01620

7. Propionyladenylate:CoA propionyltransferase (rxn00675_c0), EC 6.2.1.1, 6.2.1.17
   CoA + Propionyladenylate -> AMP + H+ + Propionyl-CoA  (cytosol)
   Genes: DSM2777_RS01620

8. Propane-1,2-diol:NAD+ oxidoreductase (rxn01615_c0), EC 1.1.1.77
   NAD + 1,2-Propanediol <-> NADH + H+ + L-Lactaldehyde  (cytosol)
   Genes: DSM2777_RS00195